Streptomycin biosynthesis in Siansivirga zeaxanthinifaciens CC-SAMT-1
Subsystem of KBase model GCF_000941055.1, a genome-scale metabolic model of Siansivirga zeaxanthinifaciens CC-SAMT-1. It holds 5 reactions and 8 genes.
The model file names no subsystems; reactions are grouped by the subsystem or pathway that their identifiers have in BiGG, VMH, KEGG or MetaCyc, so a group may be only a fragment of its pathway.

- NAD + L-Inositol <-> NADH + H+ + 2-Inosose in the cytosol. myo-Inositol:NAD+ 2-oxidoreductase (EC 1.1.1.18), encoded by AW14_RS12935. KEGG R01183.
- Glucose-1-phosphate + TTP <-> PPi + dTDPglucose in the cytosol. dTTP:alpha-D-glucose-1-phosphate thymidylyltransferase (EC 2.7.7.24), encoded by AW14_RS07160 and AW14_RS03595 and AW14_RS03380. KEGG R02328.
- dTDPglucose -> H2O + dTDP-4-oxo-6-deoxy-D-glucose in the cytosol. dTDPglucose 4,6-hydro-lyase (EC 4.2.1.46), encoded by AW14_RS03600. KEGG R06513.
- dTDP-4-oxo-6-deoxy-D-glucose <-> dTDP-4-oxo-L-rhamnose in the cytosol. dTDP-4-dehydro-6-deoxy-D-glucose 3,5-epimerase (EC 5.1.3.13), encoded by AW14_RS03590. KEGG R06514.
- NADP + dTDP-rhamnose <-> NADPH + H+ + dTDP-4-oxo-L-rhamnose in the cytosol. dTDP-6-deoxy-L-mannose:NADP+ 4-oxidoreductase (EC 1.1.1.133), encoded by AW14_RS03585 and AW14_RS11255. KEGG R02777.